Pathway: Metabolic pathways - Nocardioides dokdonensis (part 5 of 8)
KEGG pathway ndk01100
Organism: Nocardioides dokdonensis (Prokaryotes > Bacteria > Actinomycetota > Nocardioides)
Genes are placed on KEGG's reference pathway by orthology. The organism may not use every step.

## Further reactions
* Tetradecanoyl-[acp] + Malonyl-[acyl-carrier protein] <=> 3-Oxohexadecanoyl-[acp]. Tetradecanoyl-[acp] + Malonyl-[acyl-carrier protein] <=> 3-Oxohexadecanoyl-[acp] + CO2 + Acyl-carrier protein (R04968, EC 2.3.1.179). Catalysed by 3-oxoacyl-[acyl-carrier-protein] synthase II: fabF.
* 3-Oxohexadecanoyl-[acp] <=> (3R)-3-Hydroxypalmitoyl-[acyl-carrier protein]. (3R)-3-Hydroxypalmitoyl-[acyl-carrier protein] + NADP+ <=> 3-Oxohexadecanoyl-[acp] + NADPH + H+ (R04543, EC 1.1.1.100). Catalysed by 3-oxoacyl-[acyl-carrier protein] reductase: kduD, fabG3_1, novJ, fabG_9, fabG1, fabG_10.
* trans-Hexadec-2-enoyl-[acp] <=> Hexadecanoyl-[acp]. Hexadecanoyl-[acp] + NADP+ <=> trans-Hexadec-2-enoyl-[acp] + NADPH + H+ (R04970, EC 1.3.1.104). Catalysed by enoyl-[acyl-carrier protein] reductase III: fabL.
* (25R)-3alpha,7alpha,12alpha-Trihydroxy-5beta-cholestan-26-oyl-CoA <=> (25S)-3alpha,7alpha,12alpha-Trihydroxy-5beta-cholestan-26-oyl-CoA (R08734, EC 5.1.99.4). Catalysed by alpha-methylacyl-CoA racemase: fldA_1 (I601_1129), caiB (I601_2574).
* (25R)-3alpha,7alpha-Dihydroxy-5beta-cholestanoyl-CoA <=> (25S)-3alpha,7alpha-Dihydroxy-5beta-cholestanoyl-CoA (R08739, EC 5.1.99.4). Catalysed by alpha-methylacyl-CoA racemase: fldA_1, caiB.
* Cycloartenol <=> 24-Methylidenecycloartanol. Cycloartenol + S-Adenosyl-L-methionine <=> 24-Methylidenecycloartanol + S-Adenosyl-L-homocysteine (R07481, EC 2.1.1.41). Catalysed by sterol 24-C-methyltransferase: rebM_4 (I601_4050).
* 3-Hydroxypropionyl-CoA <=> Propenoyl-CoA. 3-Hydroxypropionyl-CoA <=> Propenoyl-CoA + H2O (R03045, EC 4.2.1.17). Catalysed by enoyl-CoA hydratase: echA8_3; 3-hydroxyacyl-CoA dehydrogenase / enoyl-CoA hydratase / 3-hydroxybutyryl-CoA epimerase: fadJ.
* L-Malyl-CoA <=> Acetyl-CoA + Glyoxylate (R00473, EC 4.1.3.24). Catalysed by malyl-CoA/(S)-citramalyl-CoA lyase: mcl1 (I601_0974).
* Propanoyl-CoA <=> L-erythro-3-Methylmalyl-CoA. Propanoyl-CoA + Glyoxylate <=> L-erythro-3-Methylmalyl-CoA (R00934, EC 4.1.3.24). Catalysed by malyl-CoA/(S)-citramalyl-CoA lyase: mcl1.
* (3S)-Citramalyl-CoA <=> Acetyl-CoA + Pyruvate (R00237, EC 4.1.3.25). Catalysed by malyl-CoA/(S)-citramalyl-CoA lyase: mcl1.
* Zymosterol <=> Fecosterol. S-Adenosyl-L-methionine + Zymosterol <=> S-Adenosyl-L-homocysteine + Fecosterol (R04427, EC 2.1.1.41). Catalysed by sterol 24-C-methyltransferase: rebM_4.
* Long-chain trans-2-enoyl-[acyl-carrier protein] => Long-chain acyl-[acyl-carrier protein]. Long-chain acyl-[acyl-carrier protein] + NAD+ <=> Long-chain trans-2-enoyl-[acyl-carrier protein] + NADH + H+ (R13261, EC 1.3.1.118). Catalysed by meromycolic acid enoyl-[acyl-carrier protein] reductase: inhA (I601_3386).
* Very-long-chain trans-2-enoyl-[acyl-carrier protein] => Very-long-chain acyl-[acyl-carrier protein]. Very-long-chain acyl-[acyl-carrier protein] + NAD+ <=> Very-long-chain trans-2-enoyl-[acyl-carrier protein] + NADH + H+ (R13265, EC 1.3.1.118). Catalysed by meromycolic acid enoyl-[acyl-carrier protein] reductase: inhA.
* Ultra-long-chain mono-unsaturated trans-2-enoyl-[acyl-carrier protein] <=> Ultra-long-chain mono-unsaturated acyl-[acyl-carrier protein]. Ultra-long-chain mono-unsaturated acyl-[acyl-carrier protein] + NAD+ <=> Ultra-long-chain mono-unsaturated trans-2-enoyl-[acyl-carrier protein] + NADH + H+ (R13269, EC 1.3.1.118). Catalysed by meromycolic acid enoyl-[acyl-carrier protein] reductase: inhA.
* Ultra-long-chain di-unsaturated trans-2-enoyl-[acyl-carrier protein] <=> Ultra-long-chain di-unsaturated acyl-[acyl-carrier protein]. Ultra-long-chain di-unsaturated acyl-[acyl-carrier protein] + NAD+ <=> Ultra-long-chain di-unsaturated trans-2-enoyl-[acyl-carrier protein] + NADH + H+ (R13273, EC 1.3.1.118). Catalysed by meromycolic acid enoyl-[acyl-carrier protein] reductase: inhA.
* 2-Hydroxy-2,4-pentadienoate <=> 4-Hydroxy-2-oxopentanoate. 2-Hydroxy-2,4-pentadienoate + H2O <=> 4-Hydroxy-2-oxopentanoate (R02601, EC 4.2.1.80). Catalysed by 2-keto-4-pentenoate hydratase: mhpD (I601_0559).
* 4-Hydroxy-2-oxopentanoate <=> Pyruvate + Acetaldehyde. Acetaldehyde + Pyruvate <=> 4-Hydroxy-2-oxopentanoate (R00750, EC 4.1.3.39). Catalysed by 4-hydroxy 2-oxovalerate aldolase: mhpE (I601_0557), I601_3471.
* Acetaldehyde <=> Acetyl-CoA. Acetaldehyde + CoA + NAD+ <=> Acetyl-CoA + NADH + H+ (R00228, EC 1.2.1.10). Catalysed by acetaldehyde dehydrogenase: mhpF_1 (I601_0558), mhpF_2 (I601_3472).
* OPC8-CoA <=> trans-2-Enoyl-OPC8-CoA. OPC8-CoA + FAD <=> trans-2-Enoyl-OPC8-CoA + FADH2 (R07888, EC 1.3.3.6). Catalysed by acyl-CoA oxidase: I601_1658.
* 3-Oxo-OPC8-CoA <=> OPC6-CoA. OPC6-CoA + Acetyl-CoA <=> CoA + 3-Oxo-OPC8-CoA (R07891, EC 2.3.1.16). Catalysed by acetyl-CoA acyltransferase: pcaF_1, fadA_5, paaJ.
* OPC6-CoA <=> trans-2-Enoyl-OPC6-CoA. OPC6-CoA + FAD <=> trans-2-Enoyl-OPC6-CoA + FADH2 (R07892, EC 1.3.3.6). Catalysed by acyl-CoA oxidase: I601_1658.
* 3-Oxo-OPC6-CoA <=> OPC4-CoA. OPC4-CoA + Acetyl-CoA <=> CoA + 3-Oxo-OPC6-CoA (R07895, EC 2.3.1.16). Catalysed by acetyl-CoA acyltransferase: pcaF_1, fadA_5, paaJ.
* OPC4-CoA <=> trans-2-Enoyl-OPC4-CoA. OPC4-CoA + FAD <=> trans-2-Enoyl-OPC4-CoA + FADH2 (R07896, EC 1.3.3.6). Catalysed by acyl-CoA oxidase: I601_1658.
* 3-Oxo-OPC4-CoA <=> (+)-7-Isojasmonic acid CoA. (+)-7-Isojasmonic acid CoA + Acetyl-CoA <=> CoA + 3-Oxo-OPC4-CoA (R07899, EC 2.3.1.16). Catalysed by acetyl-CoA acyltransferase: pcaF_1, fadA_5, paaJ.
* (2S)-Ethylmalonyl-CoA <=> (2R)-Ethylmalonyl-CoA (R09979, EC 5.1.99.1). Catalysed by methylmalonyl-CoA/ethylmalonyl-CoA epimerase: I601_3891.
* (2R)-Ethylmalonyl-CoA <=> (2S)-Methylsuccinyl-CoA (R09292, EC 5.4.99.63). Catalysed by ethylmalonyl-CoA mutase: mutB_2 (I601_3918).
* 2-Oxoglutarate <=> L-Glutamate. L-Glutamate + NADP+ + H2O <=> 2-Oxoglutarate + Ammonia + NADPH + H+ (R00248, EC 1.4.1.13, 1.4.1.3, 1.4.1.4). Catalysed by glutamate dehydrogenase (NAD(P)+): gdhA_1 (I601_1826); glutamate dehydrogenase (NADP+): gdhA_2 (I601_2309); glutamate synthase (NADPH) large chain: gltB_2 (I601_3681); glutamate synthase (NADPH) small chain: gltB_1 (I601_3680).
* D-Erythrose 4-phosphate + Glycerone phosphate <=> Sedoheptulose 1,7-bisphosphate. Sedoheptulose 1,7-bisphosphate <=> Glycerone phosphate + D-Erythrose 4-phosphate (R01829, EC 4.1.2.13). Catalysed by fructose-bisphosphate aldolase, class I: fda; fructose-bisphosphate aldolase, class II: fba.
* 5'-Methylthioadenosine <=> S-Methyl-5-thio-D-ribose 1-phosphate. 5'-Methylthioadenosine + Orthophosphate <=> Adenine + S-Methyl-5-thio-D-ribose 1-phosphate (R01402, EC 2.4.2.28). Catalysed by 5'-methylthioadenosine phosphorylase: mtnP (I601_2914); purine-nucleoside/S-methyl-5'-thioadenosine phosphorylase / adenosine deaminase: yfiH.
* Cobalt-sirohydrochlorin <=> Cobalt-factor III. Cobalt-sirohydrochlorin + S-Adenosyl-L-methionine <=> Cobalt-factor III + S-Adenosyl-L-homocysteine (R05808, EC 2.1.1.151). Catalysed by precorrin-2 C20-methyltransferase / precorrin-3B C17-methyltransferase: cobI.
* Cobalt-precorrin 4 <=> Cobalt-precorrin 5A. Cobalt-precorrin 4 + S-Adenosyl-L-methionine <=> Cobalt-precorrin 5A + S-Adenosyl-L-homocysteine (R05810, EC 2.1.1.271). Catalysed by precorrin-4/cobalt-precorrin-4 C11-methyltransferase: cobM.
* Cobalt-precorrin 6 <=> Cobalt-dihydro-precorrin 6. Cobalt-precorrin 6 + NADH + H+ <=> Cobalt-dihydro-precorrin 6 + NAD+ (R05812, EC 1.3.1.106). Catalysed by precorrin-6A/cobalt-precorrin-6A reductase: cobK.
* Cobalt-dihydro-precorrin 6 <=> Cobalt-precorrin 7. Cobalt-dihydro-precorrin 6 + S-Adenosyl-L-methionine <=> Cobalt-precorrin 7 + S-Adenosyl-L-homocysteine + CO2 (R07774, EC 2.1.1.196). Catalysed by precorrin-6B C5,15-methyltransferase / cobalt-precorrin-6B C5,C15-methyltransferase: cobL.
* Cobalt-precorrin 7 <=> Cobalt-precorrin 8. Cobalt-precorrin 7 + S-Adenosyl-L-methionine <=> Cobalt-precorrin 8 + S-Adenosyl-L-homocysteine (R07775, EC 2.1.1.289). Catalysed by precorrin-6B C5,15-methyltransferase / cobalt-precorrin-6B C5,C15-methyltransferase: cobL.
* Cobalt-precorrin 8 <=> Cobyrinate (R05814, EC 5.4.99.60). Catalysed by precorrin-8X/cobalt-precorrin-8 methylmutase: cobH.
* Cobyrinate <=> Cob(II)yrinate a,c diamide. Cobyrinate + 2 L-Glutamine + 2 ATP + 2 H2O <=> Cob(II)yrinate a,c diamide + 2 L-Glutamate + 2 ADP + 2 Orthophosphate (R05815, EC 6.3.5.11). Catalysed by cobyrinic acid a,c-diamide synthase: cobB_3.
* Chorismate <=> 2-Amino-2-deoxyisochorismate. 2-Amino-2-deoxyisochorismate + L-Glutamate <=> Chorismate + L-Glutamine (R08956, EC 2.6.1.86). Catalysed by 2-amino-4-deoxychorismate synthase: phnA_1 (I601_1070).
* Dolichyl phosphate D-mannose + [Protein]-L-serine <=> (Man)1 (Ser/Thr)1. Dolichyl phosphate D-mannose + [Protein]-L-serine <=> Dolichyl phosphate + G13027 (R07620, EC 2.4.1.109). Catalysed by dolichyl-phosphate-mannose-protein mannosyltransferase: pmt (I601_0548).
* 5-Aminopentanoate <=> 5-Oxopentanoate. 5-Aminopentanoate + 2-Oxoglutarate <=> 5-Oxopentanoate + L-Glutamate (R02274, EC 2.6.1.48). Catalysed by 4-aminobutyrate aminotransferase / (S)-3-amino-2-methylpropionate transaminase / 5-aminovalerate transaminase: davT_1, davT_2.
* 5-Oxopentanoate <=> Glutarate. 5-Oxopentanoate + NAD+ + H2O <=> Glutarate + NADH + H+ (R02401, EC 1.2.1.20). Catalysed by succinate-semialdehyde dehydrogenase / glutarate-semialdehyde dehydrogenase: gabD2_1, gabD2_2, gabD_1, gabD1, gabD_2.
* Glutaryl-CoA <=> Crotonoyl-CoA. Glutaryl-CoA + Electron-transferring flavoprotein <=> Crotonoyl-CoA + Reduced electron-transferring flavoprotein + CO2 (R02488, EC 1.3.8.6). Catalysed by glutaryl-CoA dehydrogenase: mmgC_12 (I601_2075).
* L-2-Aminoadipate <=> 2-Oxoadipate. L-2-Aminoadipate + 2-Oxoglutarate <=> 2-Oxoadipate + L-Glutamate (R01939, EC 2.6.1.39). Catalysed by 2-aminoadipate transaminase: lysN_1 (I601_1263).
* D-Glycerate <=> 2-Phospho-D-glycerate. D-Glycerate + ATP <=> 2-Phospho-D-glycerate + ADP (R08572, EC 2.7.1.165). Catalysed by glycerate 2-kinase: garK (I601_2642).
* Glycolate + Oxygen <=> Glyoxylate + Hydrogen peroxide (R00475, EC 1.1.3.15). Catalysed by glycolate dehydrogenase FAD-linked subunit: I601_3861.
* Glyoxylate + L-Glutamate <=> 2-Oxoglutarate + Glycine. Glycine + 2-Oxoglutarate <=> Glyoxylate + L-Glutamate (R00372, EC 2.6.1.-). Catalysed by 2-aminoadipate transaminase: lysN_1.
* Glyoxylate <=> Glycine. L-Alanine + Glyoxylate <=> Pyruvate + Glycine (R00369, EC 2.6.1.-). Catalysed by 2-aminoadipate transaminase: lysN_1.
* Malonyl-[acp] methyl ester <=> 3-Ketoglutaryl-[acp] methyl ester. Malonyl-[acp] methyl ester + Malonyl-[acyl-carrier protein] <=> 3-Ketoglutaryl-[acp] methyl ester + CO2 + Acyl-carrier protein (R10115, EC 2.3.1.179). Catalysed by 3-oxoacyl-[acyl-carrier-protein] synthase II: fabF.
* 3-Ketoglutaryl-[acp] methyl ester <=> 3-Hydroxyglutaryl-[acp] methyl ester. 3-Ketoglutaryl-[acp] methyl ester + NADPH + H+ <=> 3-Hydroxyglutaryl-[acp] methyl ester + NADP+ (R10116, EC 1.1.1.100). Catalysed by 3-oxoacyl-[acyl-carrier protein] reductase: kduD, fabG3_1, novJ, fabG_9, fabG1, fabG_10.
* Glutaryl-[acp] methyl ester <=> 3-Ketopimeloyl-[acp] methyl ester. Glutaryl-[acp] methyl ester + Malonyl-[acyl-carrier protein] <=> 3-Ketopimeloyl-[acp] methyl ester + CO2 + Acyl-carrier protein (R10119, EC 2.3.1.179). Catalysed by 3-oxoacyl-[acyl-carrier-protein] synthase II: fabF.
* 3-Ketopimeloyl-[acp] methyl ester <=> 3-Hydroxypimeloyl-[acp] methyl ester. 3-Ketopimeloyl-[acp] methyl ester + NADPH + H+ <=> 3-Hydroxypimeloyl-[acp] methyl ester + NADP+ (R10120, EC 1.1.1.100). Catalysed by 3-oxoacyl-[acyl-carrier protein] reductase: kduD, fabG3_1, novJ, fabG_9, fabG1, fabG_10.
* D-Ribulose 1-phosphate <=> Glycerone phosphate. D-Ribulose 1-phosphate <=> Glycerone phosphate + Glycolaldehyde (R12696, EC 4.1.2.17). Catalysed by L-fuculose-phosphate aldolase: fucA (I601_0538).
* 2-Methoxy-6-all-trans-polyprenyl-1,4-benzoquinol <=> 5-Methoxy-2-methyl-3-(all-trans-polyprenyl)benzene-1,4-diol. S-Adenosyl-L-methionine + 2-Methoxy-6-all-trans-polyprenyl-1,4-benzoquinol <=> S-Adenosyl-L-homocysteine + 5-Methoxy-2-methyl-3-(all-trans-polyprenyl)benzene-1,4-diol (R09737, EC 2.1.1.201). Catalysed by demethylmenaquinone methyltransferase / 2-methoxy-6-polyprenyl-1,4-benzoquinol methylase: ubiE_2.
* Xylitol <=> D-Xylulose. Xylitol + NAD+ <=> D-Xylulose + NADH + H+ (R01896, EC 1.1.1.14). Catalysed by L-iditol 2-dehydrogenase: tdh_2 (I601_4066).
* trans-Cinnamate <=> cis-3-(3-Carboxyethenyl)-3,5-cyclohexadiene-1,2-diol. trans-Cinnamate + Oxygen + NADH + H+ <=> cis-3-(3-Carboxyethenyl)-3,5-cyclohexadiene-1,2-diol + NAD+ (R06783, EC 1.14.12.19). Catalysed by 3-phenylpropionate/trans-cinnamate dioxygenase ferredoxin reductase component: thcD (I601_1173), camA_1 (I601_1935), camA_2 (I601_3166); 3-phenylpropionate/trans-cinnamate dioxygenase ferredoxin component: andAb (I601_3414).
* 4-Methylbenzyl alcohol <=> p-Tolualdehyde. 4-Methylbenzyl alcohol + NAD+ <=> p-Tolualdehyde + NADH + H+ (R05282, EC 1.1.1.90). Catalysed by aryl-alcohol dehydrogenase: xylB (I601_2389).
* 2-Methylbenzyl alcohol <=> 2-Methylbenzaldehyde. 2-Methylbenzyl alcohol + NAD+ <=> 2-Methylbenzaldehyde + NADH + H+ (R05348, EC 1.1.1.90). Catalysed by aryl-alcohol dehydrogenase: xylB.
* 3-Methylbenzyl alcohol <=> 3-Methylbenzaldehyde. 3-Methylbenzyl alcohol + NAD+ <=> 3-Methylbenzaldehyde + NADH + H+ (R05347, EC 1.1.1.90). Catalysed by aryl-alcohol dehydrogenase: xylB.
* 3,4-Dihydroxy-L-phenylalanine <=> 4,5-seco-Dopa. 3,4-Dihydroxy-L-phenylalanine + Oxygen <=> 4,5-seco-Dopa (R08836, EC 1.13.11.-). Catalysed by 4,5-DOPA dioxygenase extradiol: I601_0544.
* (Z)-But-2-ene-1,2,3-tricarboxylate <=> (2S,3R)-3-Hydroxybutane-1,2,3-tricarboxylate. (2S,3R)-3-Hydroxybutane-1,2,3-tricarboxylate <=> (Z)-But-2-ene-1,2,3-tricarboxylate + H2O (R04425, EC 4.2.1.99). Catalysed by aconitate hydratase A / 2-methylisocitrate dehydratase: acnA.
* 5,10-Methylenetetrahydromethanopterin <=> 5-Methyl-5,6,7,8-tetrahydromethanopterin. 5,10-Methylenetetrahydromethanopterin + Reduced coenzyme F420 <=> 5-Methyl-5,6,7,8-tetrahydromethanopterin + Coenzyme F420 (R04464, EC 1.5.98.2). Catalysed by 5,10-methylenetetrahydromethanopterin reductase: I601_3217.
* (6Z,9Z,12Z,15Z,18Z,21Z)-Tetracosahexaenoyl-CoA => (2E,6Z,9Z,12Z,15Z,18Z,21Z)-Tetracosaheptaenoyl-CoA. (6Z,9Z,12Z,15Z,18Z,21Z)-Tetracosahexaenoyl-CoA + Oxygen <=> (2E,6Z,9Z,12Z,15Z,18Z,21Z)-Tetracosaheptaenoyl-CoA + Hydrogen peroxide (R07934, EC 1.3.3.6). Catalysed by acyl-CoA oxidase: I601_1658.
* (6Z,9Z,12Z,15Z,18Z)-Tetracosapentaenoyl-CoA => (2E,6Z,9Z,12Z,15Z,18Z)-Tetracosahexaenoyl-CoA. (6Z,9Z,12Z,15Z,18Z)-Tetracosapentaenoyl-CoA + Oxygen <=> (2E,6Z,9Z,12Z,15Z,18Z)-Tetracosahexaenoyl-CoA + Hydrogen peroxide (R07950, EC 1.3.3.6). Catalysed by acyl-CoA oxidase: I601_1658.
* Anthraniloyl-CoA <=> 2-Methylquinolin-4-ol. Anthraniloyl-CoA + 2 Malonyl-CoA <=> 2-Methylquinolin-4-ol + 3 CO2 + 3 CoA (R12049, EC 2.3.1.-). Catalysed by acyl carrier protein: acpP (I601_3721).
* Indoleglycerol phosphate <=> Indole. Indoleglycerol phosphate <=> Indole + D-Glyceraldehyde 3-phosphate (R02340, EC 4.2.1.20). Catalysed by tryptophan synthase alpha chain: trpA; tryptophan synthase beta chain: trpB.
* Acetate <=> Acetyl-CoA. ATP + Acetate + CoA <=> AMP + Diphosphate + Acetyl-CoA (R00235, EC 6.2.1.1). Catalysed by acetyl-CoA synthetase: acsA (I601_1554).
* 10-Formyltetrahydrofolate <=> 5,10-Methenyltetrahydrofolate. 5,10-Methenyltetrahydrofolate + H2O <=> 10-Formyltetrahydrofolate + H+ (R01655, EC 3.5.4.9). Catalysed by methylenetetrahydrofolate dehydrogenase (NADP+) / methenyltetrahydrofolate cyclohydrolase: folD (I601_0269).
* 5,10-Methenyltetrahydrofolate <=> 5,10-Methylenetetrahydrofolate. 5,10-Methylenetetrahydrofolate + NADP+ <=> 5,10-Methenyltetrahydrofolate + NADPH (R01220, EC 1.5.1.5). Catalysed by methylenetetrahydrofolate dehydrogenase (NADP+) / methenyltetrahydrofolate cyclohydrolase: folD.
* 5,10-Methylenetetrahydrofolate <=> 5-Methyltetrahydrofolate. 5-Methyltetrahydrofolate + NAD+ <=> 5,10-Methylenetetrahydrofolate + NADH + H+ (R07168, EC 1.5.1.54). Catalysed by methylenetetrahydrofolate reductase (NADH): metF (I601_2710).
* 2-Oxo-3-hydroxy-4-phosphobutanoate <=> O-Phospho-4-hydroxy-L-threonine. O-Phospho-4-hydroxy-L-threonine + 2-Oxoglutarate <=> 2-Oxo-3-hydroxy-4-phosphobutanoate + L-Glutamate (R05085, EC 2.6.1.52). Catalysed by phosphoserine aminotransferase: serC.
* Pyridoxine phosphate <=> Pyridoxal phosphate. Pyridoxine phosphate + Oxygen <=> Hydrogen peroxide + Pyridoxal phosphate (R00278, EC 1.4.3.5). Catalysed by pyridoxamine 5'-phosphate oxidase: pdxH (I601_0695).
* Thiamin monophosphate <=> Thiamine. Thiamin monophosphate + H2O <=> Thiamine + Orthophosphate (R02135, EC 3.1.3.100). Catalysed by ribosome biogenesis GTPase / thiamine phosphate phosphatase: rsgA (I601_3975).
* 2-trans,6-trans-Farnesal <=> Farnesoic acid. 2-trans,6-trans-Farnesal + NAD+ + H2O <=> Farnesoic acid + NADH + H+ (R08146, EC 1.2.1.3). Catalysed by aldehyde dehydrogenase (NAD+): aldA, geoB, ald_1, I601_0648.
* 3-Ureidopropionate <=> beta-Alanine. 3-Ureidopropionate + H2O <=> beta-Alanine + CO2 + Ammonia (R00905, EC 3.5.1.6). Catalysed by beta-ureidopropionase / N-carbamoyl-L-amino-acid hydrolase: amaB (I601_0967).
* (R)-3-Ureidoisobutyrate <=> (R)-3-Amino-2-methylpropanoate. (R)-3-Ureidoisobutyrate + H2O <=> (R)-3-Amino-2-methylpropanoate + CO2 + Ammonia (R04666, EC 3.5.1.6). Catalysed by beta-ureidopropionase / N-carbamoyl-L-amino-acid hydrolase: amaB.
* (S)-Allantoin <=> Allantoate. (S)-Allantoin + H2O <=> Allantoate (R02425, EC 3.5.2.5). Catalysed by allantoinase: allB (I601_2116).
* L-Threonine <=> 2-Oxobutanoate. L-Threonine <=> 2-Oxobutanoate + Ammonia (R00996, EC 4.3.1.19). Catalysed by threonine dehydratase: ilvA (I601_1458), tdcB (I601_2024).
* 6-Amino-6-deoxyfutalosine <=> Futalosine. 6-Amino-6-deoxyfutalosine + H2O <=> Futalosine + Ammonia (R10695, EC 3.5.4.40). Catalysed by aminodeoxyfutalosine deaminase: add2_2 (I601_2348).
* Ammonia <=> L-Glutamine. ATP + L-Glutamate + Ammonia <=> ADP + Orthophosphate + L-Glutamine (R00253, EC 6.3.1.2). Catalysed by glutamine synthetase: glnA_1 (I601_2790), glnA_2 (I601_2869).
* Very-long-chain acyl-CoA <=> Very-long-chain alpha-carboxyacyl-CoA. ATP + Very-long-chain acyl-CoA + HCO3- <=> ADP + Orthophosphate + Very-long-chain alpha-carboxyacyl-CoA (R13256, EC 6.4.1.-). Catalysed by acetyl-CoA/propionyl-CoA/long-chain acyl-CoA carboxylase, biotin carboxylase, biotin carboxyl carrier protein: accC; propionyl-CoA/long-chain acyl-CoA carboxylase carboxyl transferase subunit: accD5_1; acyl-CoA carboxylase epsilon subunit: I601_0183.
* (2R)-O-Phospho-3-sulfolactate <=> (2R)-3-Sulfolactate. (2R)-O-Phospho-3-sulfolactate + H2O <=> (2R)-3-Sulfolactate + Orthophosphate (R05789, EC 3.1.3.71). Catalysed by 2-phosphosulfolactate phosphatase: I601_3277.
* (2R)-3-Sulfolactate <=> 3-Sulfopyruvate. (2R)-3-Sulfolactate + NAD+ <=> 3-Sulfopyruvate + NADH + H+ (R07136, EC 1.1.1.37). Catalysed by malate dehydrogenase: mdh_1.
* Propanoyl-CoA <=> Propenoyl-CoA. Propanoyl-CoA + Oxygen <=> Propenoyl-CoA + Hydrogen peroxide (R12356, EC 1.3.3.6). Catalysed by acyl-CoA oxidase: I601_1658.
* 3-Oxopropanoate <=> Acetyl-CoA. 3-Oxopropanoate + CoA + NAD+ <=> Acetyl-CoA + CO2 + NADH + H+ (R00705, EC 1.2.1.18, 1.2.1.27). Catalysed by malonate-semialdehyde dehydrogenase (acetylating) / methylmalonate-semialdehyde dehydrogenase: mmsA (I601_1421).
* 3-Oxopropanoate <=> Acetyl-CoA. 3-Oxopropanoate + CoA + NADP+ <=> Acetyl-CoA + CO2 + NADPH + H+ (R00706, EC 1.2.1.18). Catalysed by malonate-semialdehyde dehydrogenase (acetylating) / methylmalonate-semialdehyde dehydrogenase: mmsA.
* O-Phospho-L-homoserine <=> L-Threonine. O-Phospho-L-homoserine + H2O <=> L-Threonine + Orthophosphate (R01466, EC 4.2.3.1). Catalysed by threonine synthase: thrC_1 (I601_0528), thrC_2 (I601_3942).
* Reduced FMN <=> FMN. Reduced FMN + NAD+ <=> FMN + NADH + H+ (R05705, EC 1.5.1.-). Catalysed by flavin reductase ActVB: snaC (I601_2566).
* Acetoacetate <=> (R)-3-Hydroxybutanoate. (R)-3-Hydroxybutanoate + NAD+ <=> Acetoacetate + NADH + H+ (R01361, EC 1.1.1.30). Catalysed by 3-hydroxybutyrate dehydrogenase: bdhA (I601_2803).
* Betaine <=> N,N-Dimethylglycine. Betaine + NADH + H+ + Oxygen <=> N,N-Dimethylglycine + NAD+ + Formaldehyde + H2O (R13016, EC 1.14.13.251). Catalysed by glycine betaine monooxygenase A: nagG (I601_2559); glycine betaine monooxygenase B: I601_2560.
* L-Serine <=> Pyruvate. L-Serine <=> Pyruvate + Ammonia (R00220, EC 4.3.1.19). Catalysed by threonine dehydratase: ilvA, tdcB.
* 3-Aminopropanal <=> beta-Alanine. 3-Aminopropanal + NAD+ + H2O <=> beta-Alanine + NADH + H+ (R00904, EC 1.2.1.3). Catalysed by aldehyde dehydrogenase (NAD+): aldA, geoB, ald_1, I601_0648.
* L-Histidine <=> Hercynine. L-Histidine + 3 S-Adenosyl-L-methionine + H+ <=> Hercynine + 3 S-Adenosyl-L-homocysteine (R01169, EC 2.1.1.44). Catalysed by L-histidine Nalpha-methyltransferase: egtD (I601_1452).
* UDP-2-acetamido-3-amino-2,3-dideoxy-alpha-D-glucuronate <=> UDP-2,3-diacetamido-2,3-dideoxy-alpha-D-glucuronate. Acetyl-CoA + UDP-2-acetamido-3-amino-2,3-dideoxy-alpha-D-glucuronate <=> CoA + UDP-2,3-diacetamido-2,3-dideoxy-alpha-D-glucuronate (R10100, EC 2.3.1.201). Catalysed by UDP-2-acetamido-3-amino-2,3-dideoxy-glucuronate N-acetyltransferase: wbpD (I601_1771).
* GDP-mannose <=> GDP-4-dehydro-6-deoxy-D-mannose. GDP-mannose <=> GDP-4-dehydro-6-deoxy-D-mannose + H2O (R00888, EC 4.2.1.47). Catalysed by GDPmannose 4,6-dehydratase: gmd_1 (I601_1737), gmd_2 (I601_1782).
* 1D-myo-Inositol 3-phosphate <=> myo-Inositol. 1D-myo-Inositol 3-phosphate + H2O <=> myo-Inositol + Orthophosphate (R01187, EC 3.1.3.25). Catalysed by myo-inositol-1(or 4)-monophosphatase: suhB_2 (I601_3593).
* L-Arginine <=> Agmatine. L-Arginine <=> Agmatine + CO2 (R00566, EC 4.1.1.19). Catalysed by arginine decarboxylase: I601_2214.
* 2-Oxo-2,3-dihydrofuran-5-acetate <=> 3-Oxoadipate. 2-Oxo-2,3-dihydrofuran-5-acetate + H2O <=> 3-Oxoadipate (R02991, EC 3.1.1.24). Catalysed by 3-oxoadipate enol-lactonase / 4-carboxymuconolactone decarboxylase: catD_1 (I601_1607).
* 1-Acyl-sn-glycerol 3-phosphate <=> Phosphatidate. Phosphatidate + CoA <=> 1-Acyl-sn-glycerol 3-phosphate + Acyl-CoA (R02241, EC 2.3.1.51). Catalysed by 1-acyl-sn-glycerol-3-phosphate acyltransferase: plsC_1 (I601_0071), plsC_4 (I601_2685), plsC_5 (I601_3095), I601_3705.
* 1,2-Diacyl-sn-glycerol <=> Triacylglycerol. Triacylglycerol + CoA <=> 1,2-Diacyl-sn-glycerol + Acyl-CoA (R02251, EC 2.3.1.20). Catalysed by wax synthase / diacylglycerol O-acyltransferase: tgs2 (I601_0404), I601_2108, I601_2193, I601_3488.
* dTDP-4-oxo-6-deoxy-D-glucose <=> dTDP-4-dehydro-beta-L-rhamnose (R06514, EC 5.1.3.13). Catalysed by dTDP-4-dehydrorhamnose 3,5-epimerase: rfbC (I601_0098).
* 2,5-Dioxopentanoate <=> 2-Oxoglutarate. 2,5-Dioxopentanoate + NADP+ + H2O <=> 2-Oxoglutarate + NADPH + H+ (R00264, EC 1.2.1.3). Catalysed by aldehyde dehydrogenase (NAD+): aldA, geoB, ald_1, I601_0648.
* Prephenate <=> 3-(4-Hydroxyphenyl)pyruvate. Prephenate + NAD+ <=> 3-(4-Hydroxyphenyl)pyruvate + CO2 + NADH + H+ (R01728, EC 1.3.1.12). Catalysed by prephenate dehydrogenase: I601_3093.
* Benzyl alcohol <=> Benzaldehyde. Benzyl alcohol + NAD+ <=> Benzaldehyde + NADH + H+ (R01763, EC 1.1.1.90). Catalysed by aryl-alcohol dehydrogenase: xylB.
* Choline phosphate <=> CDP-choline. CTP + Choline phosphate <=> Diphosphate + CDP-choline (R01890, EC 2.7.7.15). Catalysed by choline-phosphate cytidylyltransferase: tagD (I601_3986).
* Phosphatidate <=> CDP-diacylglycerol. CTP + Phosphatidate <=> Diphosphate + CDP-diacylglycerol (R01799, EC 2.7.7.41). Catalysed by phosphatidate cytidylyltransferase: cdsA (I601_2548).
* L-Arogenate <=> L-Phenylalanine. L-Arogenate <=> L-Phenylalanine + H2O + CO2 (R00691, EC 4.2.1.51). Catalysed by prephenate dehydratase: pheA.
* L-Glutamate 5-semialdehyde <=> L-Glutamate. L-Glutamate 5-semialdehyde + NADP+ + H2O <=> L-Glutamate + NADPH + H+ (R13148, EC 1.2.1.88). Catalysed by 1-pyrroline-5-carboxylate dehydrogenase: rocA1 (I601_2195).
* Sphingosine 1-phosphate <=> Ethanolamine phosphate. Sphingosine 1-phosphate <=> Ethanolamine phosphate + Hexadecenal (R06516, EC 4.1.2.27). Catalysed by sphinganine-1-phosphate aldolase: gadB (I601_0536).
* Betaine aldehyde <=> Betaine. Betaine aldehyde + NAD+ + H2O <=> Betaine + NADH + 2 H+ (R02565, EC 1.2.1.8). Catalysed by betaine-aldehyde dehydrogenase: gbsA (I601_0282), prr (I601_2587).
* Betaine aldehyde <=> Betaine. Betaine aldehyde + NADP+ + H2O <=> Betaine + NADPH + 2 H+ (R02566, EC 1.2.1.8). Catalysed by betaine-aldehyde dehydrogenase: gbsA, prr.
* Hexadecanoic acid <=> Palmitoyl-CoA. ATP + Hexadecanoic acid + CoA <=> AMP + Palmitoyl-CoA + Diphosphate (R01280, EC 6.2.1.3). Catalysed by long-chain-fatty-acid---CoA ligase: lcfB_2 (I601_0815), lcfB_3 (I601_0903), I601_2677, yhfT (I601_3650), I601_3810.
* Ubiquinone + NADH + H+ => Ubiquinol + NAD+. Ubiquinone + NADH + H+ + 4 H+ <=> Ubiquinol + NAD+ + 4 H+ (R11945, EC 7.1.1.2). Catalysed by NADH-quinone oxidoreductase subunit A: ndhC_1 (I601_0785), ndhC_3 (I601_4030); NADH-quinone oxidoreductase subunit B: nqo6 (I601_0784); NADH-quinone oxidoreductase subunit C: nuoC1 (I601_0783); NADH-quinone oxidoreductase subunit D: nqo4 (I601_0782); NADH-quinone oxidoreductase subunit E: nuoE (I601_0781); NADH-quinone oxidoreductase subunit F: nqo1 (I601_0780); NADH-quinone oxidoreductase subunit G: nqo3 (I601_0779); NADH-quinone oxidoreductase subunit H: nqo8 (I601_0778), nuoH_1 (I601_3180), nuoH_2 (I601_4032); NADH-quinone oxidoreductase subunit I: nqo9 (I601_0777); NADH-quinone oxidoreductase subunit J: nuoJ (I601_0776), I601_3181; NADH-quinone oxidoreductase subunit K: I601_0775; NADH-quinone oxidoreductase subunit L: I601_0774, I601_3183, nuoL (I601_4035); NADH-quinone oxidoreductase subunit M: ndhD1_1 (I601_0773), ndhD1_2 (I601_3184), ndhD1_3 (I601_4036); NADH-quinone oxidoreductase subunit N: nuoN_1 (I601_0772), nuoN_2 (I601_3185), nuoN_3 (I601_4037); NAD(P)H-quinone oxidoreductase subunit 3: ndhC_2 (I601_3178); NAD(P)H-quinone oxidoreductase subunit 4L: nuoK (I601_3182), I601_4034.
* D-Ribose 5-phosphate <=> 5-Phospho-alpha-D-ribose 1-diphosphate. ATP + D-Ribose 5-phosphate <=> AMP + 5-Phospho-alpha-D-ribose 1-diphosphate (R01049, EC 2.7.6.1). Catalysed by ribose-phosphate pyrophosphokinase: prs (I601_0364).
* D-Ribose 5-phosphate + D-Glyceraldehyde 3-phosphate + L-Glutamine <=> Pyridoxal phosphate. D-Ribose 5-phosphate + D-Glyceraldehyde 3-phosphate + L-Glutamine <=> Pyridoxal phosphate + L-Glutamate + 3 H2O + Orthophosphate (R10089, EC 4.3.3.6). Catalysed by pyridoxal 5'-phosphate synthase pdxS subunit: pdxS (I601_2964); pyridoxal 5'-phosphate synthase pdxT subunit: pdxT (I601_2966).
* 2-Oxoadipate <=> Glutaryl-CoA. 2-Oxoadipate + CoA + NAD+ <=> Glutaryl-CoA + CO2 + NADH + H+ (R01933, EC 1.2.1.-). Catalysed by dihydrolipoyl dehydrogenase: lpdC, pdhD_1, pdhD_2.
* Malonyl-[acyl-carrier protein] + Hexadecanoyl-[acp] <=> 3-Oxostearoyl-[acp]. Hexadecanoyl-[acp] + Malonyl-[acyl-carrier protein] <=> 3-Oxostearoyl-[acp] + Acyl-carrier protein + CO2 (R07762, EC 2.3.1.179). Catalysed by 3-oxoacyl-[acyl-carrier-protein] synthase II: fabF.
* 3-Oxostearoyl-[acp] <=> (3R)-3-Hydroxyoctadecanoyl-[acyl-carrier protein]. 3-Oxostearoyl-[acp] + NADPH + H+ <=> (3R)-3-Hydroxyoctadecanoyl-[acyl-carrier protein] + NADP+ (R07763, EC 1.1.1.100). Catalysed by 3-oxoacyl-[acyl-carrier protein] reductase: kduD, fabG3_1, novJ, fabG_9, fabG1, fabG_10.
* Retinol <=> Retinal. Retinol + NAD+ <=> Retinal + NADH + H+ (R02124, EC 1.1.1.1). Catalysed by S-(hydroxymethyl)glutathione dehydrogenase / alcohol dehydrogenase: I601_0646, frmA (I601_0649); alcohol dehydrogenase, propanol-preferring: adh (I601_3225).
